AGORA 1.03 Bifidobacterium pseudocatenulatum DSM 20438: Vitamin B2 metabolism
Organism: Bifidobacterium pseudocatenulatum DSM 20438
9 reactions and 4 genes.

- 2,5-Diamino-6-hydroxy-4-(5-phosphoribosylamino)-pyrimidine + Water + proton -> 5-Amino-6-(5-phosphoribosylamino)uracil + Ammonium in the cytosol. diaminohydroxyphosphoribosylaminopyrimidine deaminase, encoded by 547043.6.peg.181.
- 5-Amino-6-(5-phosphoribosylamino)uracil + proton + Nicotinamide adenine dinucleotide phosphate - reduced -> 5-Amino-6-(5-phosphoribitylamino)uracil + Nicotinamide adenine dinucleotide phosphate in the cytosol. 5-amino-6-(5-phosphoribosylamino)uracil reductase (EC 1.1.1.193), encoded by 547043.6.peg.181.
- GTP + 3 Water -> 2,5-Diamino-6-(ribosylamino)-4-(3H)-pyrimidinone 5-phosphate + Formate + 2 proton + Diphosphate in the cytosol. GTP cyclohydrolase II (25drapp) (EC 3.5.4.25), no gene assigned.
- 2,5-Diamino-6-(ribosylamino)-4-(3H)-pyrimidinone 5-phosphate + Water + proton -> 5-Amino-6-(5-phosphoribosylamino)uracil + Ammonium in the cytosol. diaminohydroxyphosphoribosylaminopryrimidine deaminase (25drapp) (EC 3.5.4.26), encoded by 547043.6.peg.181.
- ATP + GTP -> AMP + Guanosine 3-diphosphate 5-triphosphate + proton in the cytosol. GTP diphosphokinase (EC 2.7.6.5), encoded by 547043.6.peg.536.
- 2 6,7-Dimethyl-8-(1-D-ribityl)lumazine -> 4-(1-D-Ribitylamino)-5-aminouracil + Riboflavin in the cytosol. riboflavin synthase (EC 2.5.1.9), no gene assigned.
- ATP + Riboflavin -> ADP + FMN + proton in the cytosol. Riboflavin Kinase (EC 2.7.1.26), encoded by 547043.6.peg.255.
- ATP + FMN + proton -> Flavin adenine dinucleotide oxidized + Diphosphate in the cytosol. FMN Adenylyltransferase (EC 2.7.7.2), encoded by 547043.6.peg.255.
- FMN + proton + Nicotinamide adenine dinucleotide phosphate - reduced -> Reduced FMN + Nicotinamide adenine dinucleotide phosphate in the cytosol. FMN reductase (EC 1.5.1.-, 1.5.1.38, 1.5.1.39), encoded by 547043.6.peg.1780.

Genes: 547043.6.peg.181, 547043.6.peg.255, 547043.6.peg.1780, 547043.6.peg.536